M_xanthus_model_V5_2 (BondonMickael/M_xanthus-E_coli-Predation): Peptidoglycan biosynthesis
Organism: an organism or community that the file does not name
8 reactions and 5 genes.
The model file names no subsystems; reactions are grouped by the subsystem or pathway that their identifiers have in BiGG, VMH, KEGG or MetaCyc, so a group may be only a fragment of its pathway.

- Ala-Ala + ATP + UDP-N-acetylmuramoyl-L-alanyl-gamma-D-glutamyl-L-lysine <-> ADP + H+ + Phosphate + UDPMurAc(oyl-L-Ala-D-gamma-Glu-L-Lys-D-Ala-D-Ala) in the cytosol. UDP-N-acetylmuramoyl-L-alanyl-D-glutamyl-L-lysine:alanyl-D-alanine (EC 6.3.2.10), encoded by MXAN_5608.
- UDPMurAc(oyl-L-Ala-D-gamma-Glu-L-Lys-D-Ala-D-Ala) + Undecaprenylphosphate <-> MurAc(oyl-L-Ala-D-gamma-Glu-L-Lys-D-Ala-D-Ala)-diphospho- undecaprenol + UMP in the cytosol. UDPMurAc(oyl-L-Ala-D-gamma-Glu-L-Lys-D-Ala-D-Ala):undecaprenyl-phosphate phospho-N-acetylmuramoyl-pentapeptide-transferase [c] (EC 2.7.8.13), encoded by MXAN_5607.
- MurAc(oyl-L-Ala-D-gamma-Glu-L-Lys-D-Ala-D-Ala)-diphospho- undecaprenol + UDP-N-acetylglucosamine <-> H+ + Undecaprenyl-diphospho-N-acetylmuramoyl-(N-acetylglucosamine)-L-alanyl-gamma-D-glutamyl-L-lysyl-D-alanyl-D-alanine + UDP in the cytosol. UDP-N-acetyl-D-glucosamine:N-acetyl-alpha-D-muramyl(oyl-L-Ala-gamma-D-Glu-L-Lys-D-Ala-D-Ala)-diphosphoundecaprenol 4-beta-N-acetylglucosaminlytransferase [c] (EC 2.4.1.227), encoded by MXAN_5604.
- ATP + NH3 + Undecaprenyl-diphospho-N-acetylmuramoyl-(N-acetylglucosamine)-L-alanyl-gamma-D-glutamyl-L-lysyl-D-alanyl-D-alanine -> ADP + H+ + Phosphate + Undecaprenyl-diphospho-N-acetylmuramoyl-(N-acetylglucosamine)-L-alanyl-D-isoglutaminyl-L-lysyl-D-alanyl-D-alanine in the cytosol. Undecaprenyl-diphospho-N-acetylmuramoyl-(N-acetylglucosamine)-L-alanyl-gamma-D-glutamyl-L-lysyl-D-alanyl-D-alanine:ammonia ligase (ADP-forming) [c] (EC 6.3.5.-), encoded by MXAN_0912.
- H2O + Bactoprenyl diphosphate -> 2 H+ + Phosphate + Undecaprenylphosphate in the cytosol. Undecaprenyl-diphosphate phosphohydrolase (EC 3.6.1.27), encoded by MXAN_6514.
- Undecaprenylphosphate + UDP-N-acetylmuramoyl-L-alanyl-D-glutamyl-6-carboxy-L-lysyl-D-alanyl- D-alanine -> Undecaprenyl-diphospho-N-acetylmuramoyl-L-alanyl-D-glutamyl-meso-2-6-diaminopimeloyl-D-alanyl-D-alanine + UMP in the cytosol. UDP-N-acetylmuramoyl-L-alanyl-gamma-D-glutamyl-meso-2,6-diaminopimeloyl-D-alanyl-D-alanine:undecaprenyl-phosphate phospho-N-acetylmuramoyl-pentapeptide-transferase [c] (EC 2.7.8.13), encoded by MXAN_5607.
- UDP-N-acetylglucosamine + Undecaprenyl-diphospho-N-acetylmuramoyl-L-alanyl-D-glutamyl-meso-2-6-diaminopimeloyl-D-alanyl-D-alanine -> H+ + Undecaprenyl-diphospho-N-acetylmuramoyl--N-acetylglucosamine-L-ala-D-glu-meso-2-6-diaminopimeloyl-D-ala-D-ala + UDP in the cytosol. UDP-N-acetyl-D-glucosamine:undecaprenyl-diphospho-N-acetylmuramoyl-L-alanyl-gamma-D-glutamyl-meso-2,6-diaminopimeloyl-D-alanyl-D-alanine 4-beta-N-acetylglucosaminlytransferase [c] (EC 2.4.1.227), encoded by MXAN_5604.
- ATP + NH3 + Undecaprenyl-diphospho-N-acetylmuramoyl--N-acetylglucosamine-L-ala-D-glu-meso-2-6-diaminopimeloyl-D-ala-D-ala -> ADP + H+ + Phosphate + Undecaprenyl-diphospho-N-acetylmuramoyl-(N-acetylglucosamine)-L-alanyl-D-glutaminyl-meso-2,6-diaminopimeloyl-D-alanyl-D-alanine in the cytosol. Undecaprenyl-diphospho-N-acetylmuramoyl-(N-acetylglucosamine)- (EC 6.3.1.2), encoded by MXAN_0912.

Genes: MXAN_5604, MXAN_5607, MXAN_0912, MXAN_5608, MXAN_6514